39488.0 (lanl/friendlyNets): Amino sugar and nucleotide sugar metabolism
Organism: Anaerobutyricum hallii
11 reactions and 10 genes.
The model file names no subsystems; reactions are grouped by the subsystem or pathway that their identifiers have in BiGG, VMH, KEGG or MetaCyc, so a group may be only a fragment of its pathway.

reaction | equation | compartment | EC | gene rule | PMID
N-Acetyl-D-glucosamine-6-phosphate amidohydrolase | N-Acetyl-D-glucosamine 6-phosphate + H2O <=> Acetate + D-Glucosamine phosphate | cytosol | 3.5.1.25 | QUF81685.1 | -
D-glucosamine-6-phosphate aminohydrolase (ketol isomerizing) | H2O + D-Glucosamine phosphate => NH3 + D-fructose-6-phosphate | cytosol | 3.5.99.6 | QUF81321.1 | -
D-Glucosamine 1-phosphate 1,6-phosphomutase | D-Glucosamine1-phosphate <=> D-Glucosamine phosphate | cytosol | 5.4.2.10 | QUF80945.1 or QUF80504.1 or QUF80524.1 | -
N-Acetyl-D-glucosamine 6-phosphate 2-epimerase | N-Acetyl-D-glucosamine 6-phosphate <=> N-Acetylmannosamine 6-phosphate | cytosol | 5.1.3.9 | QUF81684.1 | -
UDP-N-acetylmuramate:NADP+ oxidoreductase | NADP + UDP-MurNAc <=> UDP-N-acetylglucosamine enolpyruvate + NADPH + H+ | cytosol | 1.1.1.158, 1.3.1.98 | QUF80053.1 | -
chitobiose N-acetylglucosaminohydrolase | Chitobiose + H2O => 2 N-Acetyl-D-glucosamine | cytosol | 3.2.1.52 | QUF80293.1 | -
Acetyl-CoA:D-glucosamine-1-phosphate N-acetyltransferase | D-Glucosamine1-phosphate + Acetyl-CoA => N-Acetyl-D-glucosamine1-phosphate + CoA + H+ | cytosol | 2.3.1.157 | QUF81521.1 | -
UTP:N-acetyl-alpha-D-glucosamine-1-phosphate uridylyltransferase | UTP + N-Acetyl-D-glucosamine1-phosphate => PPi + UDP-N-acetylglucosamine | cytosol | 2.7.7.23 | QUF81521.1 | -
Phosphoenolpyruvate:UDP-N-acetyl-D-glucosamine 1-carboxyvinyl-transferase | UDP-N-acetylglucosamine + Phosphoenolpyruvate => Phosphate + UDP-N-acetylglucosamine enolpyruvate | cytosol | 2.5.1.7 | QUF80041.1 | -
UDP-N-acetyl-D-glucosamine 4-epimerase | UDP-N-acetylglucosamine => UDP-N-acetyl-D-galactosamine | cytosol | 5.1.3.2, 5.1.3.7 | - | -
UDP-N-acetyl-D-glucosamine 2-epimerase | UDP-N-acetylglucosamine => UDP-N-acetyl-D-mannosamine | cytosol | 5.1.3.14 | - | -